Nucleotide interconversion in Clostridium ramosum VPI 0427, DSM 1402
Subsystem of AGORA 1.03 Clostridium ramosum VPI 0427, DSM 1402, a genome-scale metabolic model of Clostridium ramosum VPI 0427, DSM 1402. It holds 54 reactions and 31 genes.

1. Adenylate Kinase (ADK1), EC 2.7.4.3
   AMP + ATP <=> 2 ADP  (cytosol)
   Genes: 445974.6.peg.1401

2. Adentylate Kinase (GTP) (ADK3), EC 2.7.4.10, 2.7.4.4
   AMP + GTP <=> ADP + GDP  (cytosol)
   Genes: 445974.6.peg.1401

3. Adenylate Cyclase (ADNCYC), EC 4.6.1.1
   ATP => 3,5-cyclic AMP(1-) + Diphosphate  (cytosol)
   Genes: 445974.6.peg.2516

4. ADPribose Diphosphatase (ADPRDP), EC 3.6.1.13
   ADPribose + H2O => AMP + 2 H+ + alpha-D-Ribose 5-phosphate  (cytosol)
   Genes: 445974.6.peg.2212

5. Adenylosuccinate Synthase (ADSS), EC 6.3.4.4
   L-aspartate(1-) + GTP + IMP => N6-(1,2-Dicarboxyethyl)-AMP + GDP + 2 H+ + phosphate  (cytosol)
   Genes: 445974.6.peg.1881

6. 3, 5-Bisphosphate Nucleotidase (BPNT), EC 3.1.3.7, 3.1.3.97
   H2O + adenosine 3,5-bismonophosphate(4-) => AMP + phosphate  (cytosol)

7. ATPcytidine 5-Phosphotransferase (CYTDK1), EC 2.7.1.213, 2.7.1.48
   ATP + Cytidine => ADP + CMP + H+  (cytosol)
   Genes: 445974.6.peg.2227 or 445974.6.peg.909

8. cytidine kinase (GTP) (CYTDK2), EC 2.7.1.213, 2.7.1.48
   Cytidine + GTP => CMP + GDP + H+  (cytosol)
   Genes: 445974.6.peg.2227 or 445974.6.peg.909

9. Cytidylate Kinase (CMP) (CYTK1), EC 2.7.4.14, 2.7.4.25
   ATP + CMP <=> ADP + CDP  (cytosol)
   Genes: 445974.6.peg.112 or 445974.6.peg.2591 or 445974.6.peg.299

10. adenylate kinase (CTP) (ADK5)
   AMP + CTP <=> ADP + CDP  (cytosol)
   Genes: 445974.6.peg.1401

11. Nucleoside-Diphosphate Kinase (ATP:CDP) (NDPK3), EC 2.7.4.6
   ATP + CDP <=> ADP + CTP  (cytosol)

12. ribonucleoside-triphosphate reductase (CTP) (RNTR3), EC 1.17.4.2
   CTP + Reduced thioredoxin => dCTP + H2O + Oxidized thioredoxin  (cytosol)
   Genes: 445974.6.peg.1092 or 445974.6.peg.1650 or (445974.6.peg.384 and 445974.6.peg.385)

13. adenylate kinase (dCTP) (ADK8)
   AMP + dCTP <=> ADP + dCDP  (cytosol)
   Genes: 445974.6.peg.1401

14. Cytidylate Kinase (dCMP) (CYTK2), EC 2.7.4.13, 2.7.4.14, 2.7.4.25
   ATP + dCMP <=> ADP + dCDP  (cytosol)
   Genes: 445974.6.peg.112 or 445974.6.peg.2591 or 445974.6.peg.299

15. Nucleoside-Diphosphate Kinase (ATP:dCDP) (NDPK7), EC 2.7.4.6
   ATP + dCDP <=> ADP + dCTP  (cytosol)

16. Ribonucleoside-Diphosphate Reductase (CDP) (RNDR3), EC 1.17.4.1
   CDP + Reduced thioredoxin => dCDP + H2O + Oxidized thioredoxin  (cytosol)
   Genes: 445974.6.peg.1833 or (445974.6.peg.2015 and 445974.6.peg.2016)

17. Deoxyguanylate Kinase (dGMP:ATP) (DGK1), EC 2.7.4.12, 2.7.4.13, 2.7.4.8
   ATP + dGMP <=> ADP + dGDP  (cytosol)
   Genes: 445974.6.peg.2470

18. adenylate kinase (dGTP) (ADK9)
   AMP + dGTP <=> ADP + dGDP  (cytosol)
   Genes: 445974.6.peg.1401

19. Nucleoside-Diphosphate Kinase (ATP:dGDP) (NDPK5), EC 2.7.4.6
   ATP + dGDP <=> ADP + dGTP  (cytosol)

20. Nucleoside triphosphate tripolyhydrolase (NTPTP1), EC 3.1.5.1
   dGTP + H2O => Deoxyguanosine + triphosphate(5-)  (cytosol)
   Genes: 445974.6.peg.1243 or 445974.6.peg.1947 or 445974.6.peg.2787 or 445974.6.peg.709

21. adenylate kinase (Inorganic triphosphate) (ADK2), EC 2.7.4.3
   AMP + triphosphate(5-) <=> ADP + Diphosphate  (cytosol)
   Genes: 445974.6.peg.1401

22. Deoxyuridine Kinase (ATP:Deoxyuridine) (DURIK1), EC 2.7.1.145, 2.7.1.21
   ATP + Deoxyuridine => ADP + dUMP + H+  (cytosol)
   Genes: 445974.6.peg.351

23. Thymidylate Synthase (TMDS), EC 2.1.1.45
   dUMP + 5,10-Methylenetetrahydrofolate => 7,8-Dihydrofolate + dTMP  (cytosol)
   Genes: 445974.6.peg.2083

24. DTMP Kinase (DTMPK), EC 2.7.4.12, 2.7.4.13, 2.7.4.9
   ATP + dTMP => ADP + dTDP  (cytosol)
   Genes: 445974.6.peg.615

25. adenylate kinase (dTTP) (ADK10)
   AMP + dTTP <=> ADP + dTDP  (cytosol)
   Genes: 445974.6.peg.1401

26. Nucleoside-Diphosphate Kinase (ATP:dTDP) (NDPK4), EC 2.7.4.6
   ATP + dTDP <=> ADP + dTTP  (cytosol)

27. ATP:dUMP Phosphotransferase (URIDK3)
   ATP + dUMP <=> ADP + dUDP  (cytosol)
   Genes: 445974.6.peg.2337

28. adenylate kinase (dUTP) (ADK11)
   AMP + dUTP <=> ADP + dUDP  (cytosol)
   Genes: 445974.6.peg.1401

29. Nucleoside-Diphosphate Kinase (ATP:dUDP) (NDPK6), EC 2.7.4.6
   ATP + dUDP <=> ADP + dUTP  (cytosol)

30. Deoxyuridine Phosphorylase (DURIPP), EC 2.4.2.1, 2.4.2.2, 2.4.2.3
   Deoxyuridine + phosphate <=> 2-Deoxy-D-ribose 1-phosphate + uracil  (cytosol)
   Genes: 445974.6.peg.1139 or 445974.6.peg.1690 or 445974.6.peg.2789

31. IMP Dehydrogenase (IMPD), EC 1.1.1.205
   H2O + IMP + NAD+ => H+ + NADH + Xanthosine 5-phosphate  (cytosol)
   Genes: 445974.6.peg.18

32. GMP Synthase (GMPS2), EC 6.3.5.2
   ATP + L-glutamine + H2O + Xanthosine 5-phosphate => AMP + L-glutamate(1-) + GMP + 2 H+ + Diphosphate  (cytosol)
   Genes: 445974.6.peg.1882

33. Guanylate Kinase (GMP:ATP) (GK1), EC 2.7.4.8
   ATP + GMP <=> ADP + GDP  (cytosol)
   Genes: 445974.6.peg.2470

34. guanylate kinase (GMPdATP) (GK2), EC 2.7.4.8
   dATP + GMP <=> dADP + GDP  (cytosol)
   Genes: 445974.6.peg.2470

35. adenylate kinase (dATP) (ADK7)
   AMP + dATP <=> ADP + dADP  (cytosol)
   Genes: 445974.6.peg.1401

36. Nucleoside-Diphosphate Kinase (ATP:dADP) (NDPK8), EC 2.7.4.6
   ATP + dADP <=> ADP + dATP  (cytosol)

37. ATP:AMP Phosphotransferase Ec:2.7.4.11 (r0345)
   ATP + dAMP(2-) <=> ADP + dADP  (cytosol)
   Genes: 445974.6.peg.1401

38. Nucleoside-Diphosphate Kinase (ATP:GDP) (NDPK1), EC 2.7.4.6
   ATP + GDP <=> ADP + GTP  (cytosol)

39. Nucleoside-Diphosphate Kinase (ATP:UDP) (NDPK2), EC 2.7.4.6
   ATP + UDP <=> ADP + UTP  (cytosol)

40. CTP Synthase (NH3) (CTPS1), EC 6.3.4.2
   ATP + Ammonium + UTP => ADP + CTP + 2 H+ + phosphate  (cytosol)
   Genes: 445974.6.peg.1509

41. UTPcytidine 5-phosphotransferase (CYTDK4)
   Cytidine + UTP => CMP + H+ + UDP  (cytosol)
   Genes: 445974.6.peg.2227 or 445974.6.peg.909

42. ribonucleoside-triphosphate reductase (UTP) (RNTR4), EC 1.17.4.2
   Reduced thioredoxin + UTP => dUTP + H2O + Oxidized thioredoxin  (cytosol)
   Genes: 445974.6.peg.1092 or 445974.6.peg.1650 or (445974.6.peg.384 and 445974.6.peg.385)

43. Uridine triphosphate:AMP phosphotransferase (UTPATPT)
   AMP + UTP <=> ADP + UDP  (cytosol)
   Genes: 445974.6.peg.1401

44. Purine-Nucleoside Phosphorylase (Adenosine) (PUNP1), EC 2.4.2.1
   Adenosine + phosphate <=> Adenine + alpha-D-Ribose 1-phosphate  (cytosol)
   Genes: 445974.6.peg.1690 or 445974.6.peg.2789

45. Purine-Nucleoside Phosphorylase (Xanthosine) (PUNP7), EC 2.4.2.-, 2.4.2.1
   phosphate + xanthosine <=> alpha-D-Ribose 1-phosphate + Xanthine  (cytosol)
   Genes: 445974.6.peg.1690 or 445974.6.peg.2789

46. Ribonucleoside-Diphosphate Reductase (ADP) (RNDR1), EC 1.17.4.1
   ADP + Reduced thioredoxin => dADP + H2O + Oxidized thioredoxin  (cytosol)
   Genes: 445974.6.peg.1833 or (445974.6.peg.2015 and 445974.6.peg.2016)

47. Ribonucleoside-Diphosphate Reductase (GDP) (RNDR2), EC 1.17.4.1
   GDP + Reduced thioredoxin => dGDP + H2O + Oxidized thioredoxin  (cytosol)
   Genes: 445974.6.peg.1833 or (445974.6.peg.2015 and 445974.6.peg.2016)

48. Ribonucleoside-Diphosphate Reductase (UDP) (RNDR4), EC 1.17.4.1
   Reduced thioredoxin + UDP => dUDP + H2O + Oxidized thioredoxin  (cytosol)
   Genes: 445974.6.peg.1833 or (445974.6.peg.2015 and 445974.6.peg.2016)

49. ribonucleoside-triphosphate reductase (ATP) (RNTR1), EC 1.17.4.2
   ATP + Reduced thioredoxin => dATP + H2O + Oxidized thioredoxin  (cytosol)
   Genes: 445974.6.peg.1092 or 445974.6.peg.1650 or (445974.6.peg.384 and 445974.6.peg.385)

50. ribonucleoside-triphosphate reductase (GTP) (RNTR2), EC 1.17.4.2
   GTP + Reduced thioredoxin => dGTP + H2O + Oxidized thioredoxin  (cytosol)
   Genes: 445974.6.peg.1092 or 445974.6.peg.1650 or (445974.6.peg.384 and 445974.6.peg.385)

51. Thymidine Kinase (ATP:Thymidine) (TMDK1), EC 2.7.1.145, 2.7.1.21
   ATP + Thymidine => ADP + dTMP + H+  (cytosol)
   Genes: 445974.6.peg.351

52. UMP Kinase (UMPK), EC 2.7.4.14, 2.7.4.22, 2.7.4.4
   ATP + UMP <=> ADP + UDP  (cytosol)
   Genes: 445974.6.peg.2337

53. ITPcytidine 5-phosphotransferase (CYTDK3)
   Cytidine + ITP(3-) => CMP + H+ + IDP(3-)  (cytosol)
   Genes: 445974.6.peg.112 or 445974.6.peg.2591 or 445974.6.peg.299

54. Nucleoside-Diphosphate Kinase (ATP:IDP) (NDPK9), EC 2.7.4.6
   ATP + IDP(3-) <=> ADP + ITP(3-)  (cytosol)

Genes: 445974.6.peg.1401, 445974.6.peg.2516, 445974.6.peg.2212, 445974.6.peg.1881, 445974.6.peg.1509, 445974.6.peg.2227, 445974.6.peg.909, 445974.6.peg.112, 445974.6.peg.2591, 445974.6.peg.299, 445974.6.peg.2470, 445974.6.peg.615, 445974.6.peg.351, 445974.6.peg.1139, 445974.6.peg.1690, 445974.6.peg.2789, 445974.6.peg.1882, 445974.6.peg.18, 445974.6.peg.1243, 445974.6.peg.1947, 445974.6.peg.2787, 445974.6.peg.709, 445974.6.peg.1833, 445974.6.peg.2015, 445974.6.peg.2016, 445974.6.peg.1092, 445974.6.peg.1650, 445974.6.peg.384, 445974.6.peg.385, 445974.6.peg.2083, 445974.6.peg.2337